Metabolic pathways - Lactobacillus acidophilus La-14 (part 3 of 3)
KEGG pathway lad01100
Organism: Lactobacillus acidophilus La-14 (Prokaryotes > Bacteria > Bacilli > Lactobacillus)
Derived from the reference map by orthology, which does not show that the pathway is active here.

[Further reactions]
  UDP-N-acetylmuramoyl-L-alanyl-D-glutamyl-6-carboxy-L-lysyl-D-alanyl-D-alanine <=> Undecaprenyl-diphospho-N-acetylmuramoyl-L-alanyl-D-glutamyl-meso-2,6-diaminopimeloyl-D-alanyl-D-alanine. UDP-N-acetylmuramoyl-L-alanyl-D-glutamyl-6-carboxy-L-lysyl-D-alanyl-D-alanine + di-trans,poly-cis-Undecaprenyl phosphate <=> UMP + Undecaprenyl-diphospho-N-acetylmuramoyl-L-alanyl-D-glutamyl-meso-2,6-diaminopimeloyl-D-alanyl-D-alanine (R05630, EC 2.7.8.13). Catalysed by phospho-N-acetylmuramoyl-pentapeptide-transferase: LA14_0831.
  Undecaprenyl-diphospho-N-acetylmuramoyl-L-alanyl-D-glutamyl-meso-2,6-diaminopimeloyl-D-alanyl-D-alanine <=> Undecaprenyl-diphospho-N-acetylmuramoyl-(N-acetylglucosamine)-L-alanyl-D-glutamyl-meso-2,6-diaminopimeloyl-D-alanyl-D-alanine. Undecaprenyl-diphospho-N-acetylmuramoyl-L-alanyl-D-glutamyl-meso-2,6-diaminopimeloyl-D-alanyl-D-alanine + UDP-N-acetyl-alpha-D-glucosamine <=> Undecaprenyl-diphospho-N-acetylmuramoyl-(N-acetylglucosamine)-L-alanyl-D-glutamyl-meso-2,6-diaminopimeloyl-D-alanyl-D-alanine + UDP (R05032, EC 2.4.1.227). Catalysed by UDP-N-acetylglucosamine--N-acetylmuramyl-(pentapeptide) pyrophosphoryl-undecaprenol N-acetylglucosamine transferase: LA14_0833.
  Sucrose <=> D-Glucose + D-Fructose. Sucrose + H2O <=> D-Fructose + D-Glucose (R00801, EC 3.2.1.20, 3.2.1.26). Catalysed by alpha-glucosidase: LA14_1803, LA14_1863; beta-fructofuranosidase: LA14_0396, LA14_0531.
  Sucrose <=> D-Glucose 1-phosphate. Sucrose + Orthophosphate <=> D-Fructose + D-Glucose 1-phosphate (R00803, EC 2.4.1.7). Catalysed by sucrose phosphorylase: LA14_0533, LA14_1436.
  alpha,alpha'-Trehalose 6-phosphate <=> D-Glucose. H2O + alpha,alpha'-Trehalose 6-phosphate <=> D-Glucose + D-Glucose 6-phosphate (R00837, EC 3.2.1.122, 3.2.1.93). Catalysed by trehalose-6-phosphate hydrolase: LA14_1028; maltose-6'-phosphate glucosidase: LA14_1690.
  Nicotinate D-ribonucleotide <=> Nicotinate. Nicotinate D-ribonucleotide + Diphosphate + ADP + Orthophosphate <=> Nicotinate + 5-Phospho-alpha-D-ribose 1-diphosphate + ATP + H2O + H+ (R01724, EC 6.3.4.21). Catalysed by nicotinate phosphoribosyltransferase: LA14_0547.
  NAD+ <=> NADP+. ATP + NAD+ <=> ADP + NADP+ (R00104, EC 2.7.1.23). Catalysed by NAD+ kinase: LA14_0677.
  NAD+ <=> Nicotinamide. NAD+ + Histone N6-acetyl-L-lysine + H2O <=> Nicotinamide + Histone-L-lysine + O-Acetyl-ADP-ribose + H+ (R10633, EC 2.3.1.286). Catalysed by NAD-dependent protein deacetylase/lipoamidase: LA14_0118.
  NAD+ <=> Nicotinamide. NAD+ + Protein N6-acetyl-L-lysine + H2O <=> Nicotinamide + Protein lysine + O-Acetyl-ADP-ribose + H+ (R10634, EC 2.3.1.286). Catalysed by NAD-dependent protein deacetylase/lipoamidase: LA14_0118.
  dGDP <=> dGTP. dGTP + Pyruvate <=> dGDP + Phosphoenolpyruvate (R01858, EC 2.7.1.40). Catalysed by pyruvate kinase: LA14_0974.
  dGDP <=> dGMP. ATP + dGMP <=> ADP + dGDP (R02090, EC 2.7.4.8). Catalysed by guanylate kinase: LA14_1324, LA14_1747.
  dCDP <=> dCMP. ATP + dCMP <=> ADP + dCDP (R01665, EC 2.7.4.25). Catalysed by CMP/dCMP kinase: LA14_0983.
  L-Alanine <=> L-Aspartate. L-Aspartate <=> L-Alanine + CO2 (R00397, EC 4.1.1.12). Catalysed by aspartate 4-decarboxylase: LA14_1696.
  L-Alanine <=> D-Alanine (R00401, EC 5.1.1.1). Catalysed by alanine racemase: LA14_0262.
  Formyl-CoA <=> Oxalyl-CoA. Oxalyl-CoA <=> Formyl-CoA + CO2 (R01908, EC 4.1.1.8). Catalysed by oxalyl-CoA decarboxylase: LA14_0392.
  Formyl-CoA + Oxalate <=> Oxalyl-CoA + Formate. Formyl-CoA + Oxalate <=> Formate + Oxalyl-CoA (R07290, EC 2.8.3.16). Catalysed by formyl-CoA transferase: LA14_0391.
  Pyridoxamine phosphate <=> Pyridoxamine. ATP + Pyridoxamine <=> ADP + Pyridoxamine phosphate (R02493, EC 2.7.1.35). Catalysed by pyridoxine kinase: LA14_1022.
  D-Glucono-1,5-lactone <=> beta-D-Glucose. beta-D-Glucose + NAD+ <=> D-Glucono-1,5-lactone + NADH + H+ (R01520, EC 1.1.1.47). Catalysed by glucose 1-dehydrogenase: LA14_1110.
  D-Glucono-1,5-lactone <=> beta-D-Glucose. beta-D-Glucose + NADP+ <=> D-Glucono-1,5-lactone + NADPH + H+ (R01521, EC 1.1.1.47). Catalysed by glucose 1-dehydrogenase: LA14_1110.
  D-Gluconic acid <=> 6-Phospho-D-gluconate. ATP + D-Gluconic acid <=> ADP + 6-Phospho-D-gluconate (R01737, EC 2.7.1.12). Catalysed by gluconokinase: LA14_0351.
  O-Phospho-L-serine <=> L-Cysteine. O-Phospho-L-serine + Hydrogen sulfide <=> L-Cysteine + Orthophosphate (R07274, EC 2.5.1.47). Catalysed by cysteine synthase: LA14_1100, LA14_1242.
  Thymidine <=> dTMP. ATP + Thymidine <=> ADP + dTMP (R01567, EC 2.7.1.21). Catalysed by thymidine kinase: LA14_0790.
  Starch <=> Dextrin. Starch <=> Dextrin + Maltose (R02112, EC 3.2.1.133). Catalysed by cyclomaltodextrinase / maltogenic alpha-amylase / neopullulanase: LA14_0712, LA14_1862.
  Cyclomaltodextrin <=> Maltodextrin. Cyclomaltodextrin + H2O <=> Maltodextrin (R03122, EC 3.2.1.54). Catalysed by cyclomaltodextrinase / maltogenic alpha-amylase / neopullulanase: LA14_0712, LA14_1862.
  Maltodextrin <=> Maltose. Maltodextrin + H2O <=> Maltose (R11262, EC 3.2.1.133). Catalysed by cyclomaltodextrinase / maltogenic alpha-amylase / neopullulanase: LA14_0712, LA14_1862.
  Maltose <=> D-Glucose. Maltose + H2O <=> 2 D-Glucose (R00028, EC 3.2.1.20). Catalysed by alpha-glucosidase: LA14_1803, LA14_1863.
  Maltose <=> D-Glucose. Maltose + Orthophosphate <=> D-Glucose + beta-D-Glucose 1-phosphate (R01555, EC 2.4.1.8). Catalysed by maltose phosphorylase: LA14_1861.
  Tetrahydrobiopterin <=> 7,8-Dihydrobiopterin. Tetrahydrobiopterin + NADP+ <=> 7,8-Dihydrobiopterin + NADPH + H+ (R11765, EC 1.5.1.3). Catalysed by dihydrofolate reductase: LA14_0923.
  Naringenin 7-O-beta-D-glucoside <=> Naringin. Naringin + H2O <=> Naringenin 7-O-beta-D-glucoside + beta-L-Rhamnose (R13064, EC 3.2.1.40). Catalysed by alpha-L-rhamnosidase: LA14_1467.
  Reduced FMN <=> FMN. Reduced FMN + NADP+ <=> FMN + NADPH + H+ (R05706, EC 1.5.1.38). Catalysed by FMN reductase (NADPH): LA14_0500.
  Propanoate <=> Propanoyl phosphate. ATP + Propanoate <=> ADP + Propanoyl phosphate (R01353, EC 2.7.2.1). Catalysed by acetate kinase: LA14_0491, LA14_0763, LA14_1487, LA14_1864.
  D-Tagatose 6-phosphate <=> D-Tagatose 1,6-bisphosphate. D-Tagatose 6-phosphate + ATP <=> D-Tagatose 1,6-bisphosphate + ADP (R03236, EC 2.7.1.11). Catalysed by 6-phosphofructokinase 1: LA14_0973.
  D-Tagatose 6-phosphate <=> D-Tagatose 1,6-bisphosphate. CTP + D-Tagatose 6-phosphate <=> CDP + D-Tagatose 1,6-bisphosphate (R03237, EC 2.7.1.11). Catalysed by 6-phosphofructokinase 1: LA14_0973.
  D-Tagatose 6-phosphate <=> D-Tagatose 1,6-bisphosphate. UTP + D-Tagatose 6-phosphate <=> UDP + D-Tagatose 1,6-bisphosphate (R03238, EC 2.7.1.11). Catalysed by 6-phosphofructokinase 1: LA14_0973.
  D-Tagatose 6-phosphate <=> D-Tagatose 1,6-bisphosphate. ITP + D-Tagatose 6-phosphate <=> IDP + D-Tagatose 1,6-bisphosphate (R03239, EC 2.7.1.11). Catalysed by 6-phosphofructokinase 1: LA14_0973.
  Glycerone <=> Glycerone phosphate. Phosphoenolpyruvate + Glycerone <=> Pyruvate + Glycerone phosphate (R01012, EC 2.7.1.121). Catalysed by phosphoenolpyruvate---glycerone phosphotransferase subunit DhaK: LA14_1432; phosphoenolpyruvate---glycerone phosphotransferase subunit DhaL: LA14_1433; phosphoenolpyruvate---glycerone phosphotransferase subunit DhaM: LA14_1434.
  3,4-Dihydroxymandelaldehyde <=> 3,4-Dihydroxyphenylethyleneglycol. 3,4-Dihydroxyphenylethyleneglycol + NAD+ <=> 3,4-Dihydroxymandelaldehyde + NADH + H+ (R04880, EC 1.1.1.1). Catalysed by acetaldehyde dehydrogenase / alcohol dehydrogenase: Alcohol dehydrogenase.
  3'-Phosphoadenylyl sulfate <=> Adenylyl sulfate. 3'-Phosphoadenylyl sulfate + H2O <=> Adenylyl sulfate + Orthophosphate (R00508, EC 3.1.3.7). Catalysed by bifunctional oligoribonuclease and PAP phosphatase NrnA: LA14_0410.
  Lactose <=> alpha-D-Glucose + D-Galactose. Lactose + H2O <=> alpha-D-Glucose + D-Galactose (R01678, EC 3.2.1.23). Catalysed by beta-galactosidase: LA14_1461, LA14_1462.
  Raffinose <=> Sucrose. Raffinose + H2O <=> D-Galactose + Sucrose (R01103, EC 3.2.1.22). Catalysed by alpha-galactosidase: LA14_1437.
  Raffinose <=> Melibiose. Raffinose + H2O <=> Melibiose + D-Fructose (R02410, EC 3.2.1.26). Catalysed by beta-fructofuranosidase: LA14_0396, LA14_0531.
  Melibiose <=> D-Glucose. Melibiose + H2O <=> D-Galactose + D-Glucose (R01101, EC 3.2.1.22). Catalysed by alpha-galactosidase: LA14_1437.
  Stachyose <=> D-Gal alpha 1->6D-Gal alpha 1->6D-Glucose. Stachyose + H2O <=> D-Gal alpha 1->6D-Gal alpha 1->6D-Glucose + D-Fructose (R03635, EC 3.2.1.26). Catalysed by beta-fructofuranosidase: LA14_0396, LA14_0531.
  D-Gal alpha 1->6D-Gal alpha 1->6D-Glucose <=> D-Galactose. D-Gal alpha 1->6D-Gal alpha 1->6D-Glucose + H2O <=> D-Galactose + Melibiose (R05549, EC 3.2.1.22). Catalysed by alpha-galactosidase: LA14_1437.
  Raffinose <=> Stachyose. Stachyose + H2O <=> Raffinose + D-Galactose (R03634, EC 3.2.1.22). Catalysed by alpha-galactosidase: LA14_1437.
  sn-Glycerol 3-phosphate <=> Glycerone phosphate. sn-Glycerol 3-phosphate + NAD+ <=> Glycerone phosphate + NADH + H+ (R00842, EC 1.1.1.94). Catalysed by glycerol-3-phosphate dehydrogenase (NAD(P)+): LA14_0705.
  sn-Glycerol 3-phosphate <=> Glycerone phosphate. sn-Glycerol 3-phosphate + NADP+ <=> Glycerone phosphate + NADPH + H+ (R00844, EC 1.1.1.94). Catalysed by glycerol-3-phosphate dehydrogenase (NAD(P)+): LA14_0705.
  sn-Glycerol 3-phosphate <=> Glycerol. ATP + Glycerol <=> ADP + sn-Glycerol 3-phosphate (R00847, EC 2.7.1.30). Catalysed by glycerol kinase: LA14_1486, LA14_1870.
  sn-Glycerol 3-phosphate <=> 1-Acyl-sn-glycerol 3-phosphate. Acyl phosphate + sn-Glycerol 3-phosphate <=> 1-Acyl-sn-glycerol 3-phosphate + Orthophosphate (R12241, EC 2.3.1.275). Catalysed by acyl phosphate:glycerol-3-phosphate acyltransferase: LA14_0184, LA14_1135.
  1,2-Diacyl-sn-glycerol <=> Phosphatidate. ATP + 1,2-Diacyl-sn-glycerol <=> ADP + Phosphatidate (R02240, EC 2.7.1.107). Catalysed by diacylglycerol kinase (ATP): LA14_0562.
  Diglucosyldiacylglycerol <=> Glycerophosphoglycoglycerolipid. Phosphatidylglycerol + Diglucosyldiacylglycerol <=> 1,2-Diacyl-sn-glycerol + Glycerophosphoglycoglycerolipid (R05081, EC 2.7.8.20). Catalysed by lipoteichoic acid synthase: LA14_0474, LA14_0773.
  1,2-Diacyl-sn-glycerol <=> 1,2-Diacyl-3-alpha-D-glucosyl-sn-glycerol. UDP-glucose + 1,2-Diacyl-sn-glycerol <=> UDP + 1,2-Diacyl-3-alpha-D-glucosyl-sn-glycerol (R10850, EC 2.4.1.337). Catalysed by 1,2-diacylglycerol 3-alpha-glucosyltransferase: LA14_0471.
  alpha-Kojibiosyldiacylglycerol <=> Glycerophosphoglycoglycerolipid. Phosphatidylglycerol + alpha-Kojibiosyldiacylglycerol <=> 1,2-Diacyl-sn-glycerol + Glycerophosphoglycoglycerolipid (R10849, EC 2.7.8.20). Catalysed by lipoteichoic acid synthase: LA14_0474, LA14_0773.
  N-Acetyl-D-glucosamine 6-phosphate <=> D-Glucosamine 6-phosphate. N-Acetyl-D-glucosamine 6-phosphate + H2O <=> D-Glucosamine 6-phosphate + Acetate (R02059, EC 3.5.1.25). Catalysed by N-acetylglucosamine-6-phosphate deacetylase: LA14_0145.
  N-Acetyl-D-glucosamine 6-phosphate <=> N-Acetylmuramic acid 6-phosphate. (R)-Lactate + N-Acetyl-D-glucosamine 6-phosphate <=> N-Acetylmuramic acid 6-phosphate + H2O (R08555, EC 4.2.1.126). Catalysed by N-acetylmuramic acid 6-phosphate etherase: LA14_1705.
  Taurocholate <=> Cholic acid. Taurocholate + H2O <=> Cholic acid + Taurine (R02797, EC 3.5.1.24). Catalysed by choloylglycine hydrolase: LA14_0914, LA14_1092.
  Glycocholate <=> Cholic acid. Glycocholate + H2O <=> Cholic acid + Glycine (R05835, EC 3.5.1.24). Catalysed by choloylglycine hydrolase: LA14_0914, LA14_1092.
  Lactosylceramide <=> Globotriaosylceramide. H2O + Globotriaosylceramide <=> D-Galactose + Lactosylceramide (R05961, EC 3.2.1.22). Catalysed by alpha-galactosidase: LA14_1437.
  CDP-diacylglycerol <=> Phosphatidylglycerophosphate. CDP-diacylglycerol + sn-Glycerol 3-phosphate <=> CMP + Phosphatidylglycerophosphate (R01801, EC 2.7.8.5). Catalysed by CDP-diacylglycerol---glycerol-3-phosphate 3-phosphatidyltransferase: LA14_0692.
  Phosphatidylglycerophosphate <=> Phosphatidylglycerol. Phosphatidylglycerophosphate + H2O <=> Phosphatidylglycerol + Orthophosphate (R02029, EC 3.1.3.27). Catalysed by phosphatidylglycerophosphatase: LA14_1526.
  Cardiolipin <=> Phosphatidylglycerol. 2 Phosphatidylglycerol <=> Cardiolipin + Glycerol (R07390, EC 2.7.8.-). Catalysed by cardiolipin synthase A/B: LA14_0120, LA14_1240.
  D-Glucose 6-phosphate <=> D-Fructose 6-phosphate (R00771, EC 5.3.1.9). Catalysed by glucose-6-phosphate isomerase: LA14_0775.
  Lactosylceramide <=> Glucosylceramide. Lactosylceramide + H2O <=> Glucosylceramide + D-Galactose (R03355, EC 3.2.1.23). Catalysed by beta-galactosidase: LA14_1461, LA14_1462.
  Cys-Gly <=> Glycine + L-Cysteine. Cys-Gly + H2O <=> L-Cysteine + Glycine (R00899, EC 3.4.11.2). Catalysed by aminopeptidase N: LA14_1840.
  R-S-Cysteinylglycine <=> S-Substituted L-cysteine. R-S-Cysteinylglycine + H2O <=> S-Substituted L-cysteine + Glycine (R04951, EC 3.4.11.2). Catalysed by aminopeptidase N: LA14_1840.
  Glutathione disulfide <=> Glutathione. 2 Glutathione + NADP+ <=> Glutathione disulfide + NADPH + H+ (R00115, EC 1.8.1.7). Catalysed by glutathione reductase (NADPH): LA14_1120.
  Peptide <=> L-Proline. Peptide + H2O <=> L-Proline + Peptide (R00135, EC 3.4.11.5). Catalysed by proline iminopeptidase: LA14_0094, LA14_1659, LA14_1947.
  L-Asparagine <=> L-Aspartate. ATP + L-Aspartate + Ammonia <=> AMP + Diphosphate + L-Asparagine (R00483, EC 6.3.1.1). Catalysed by aspartate--ammonia ligase: LA14_1888.
  L-Asparagine <=> L-Aspartate. L-Asparagine + H2O <=> L-Aspartate + Ammonia (R00485, EC 3.5.1.1). Catalysed by L-asparaginase: LA14_1688.
  L-Asparagine <=> L-Aspartate. ATP + L-Aspartate + L-Glutamine + H2O <=> AMP + Diphosphate + L-Asparagine + L-Glutamate (R00578, EC 6.3.5.4). Catalysed by asparagine synthase (glutamine-hydrolysing): LA14_0158.
  ITP <=> IMP. ITP + H2O <=> IMP + Diphosphate (R00720, EC 3.6.1.66). Catalysed by XTP/dITP diphosphohydrolase: LA14_0421.
  Ethanol <=> Acetaldehyde. Ethanol + NAD+ <=> Acetaldehyde + NADH + H+ (R00754, EC 1.1.1.1). Catalysed by acetaldehyde dehydrogenase / alcohol dehydrogenase: Alcohol dehydrogenase.
  Maltose 6'-phosphate <=> D-Glucose 6-phosphate. H2O + Maltose 6'-phosphate <=> D-Glucose + D-Glucose 6-phosphate (R00838, EC 3.2.1.122). Catalysed by maltose-6'-phosphate glucosidase: LA14_1690.
  P1,P4-Bis(5'-uridyl) tetraphosphate <=> UTP. P1,P4-Bis(5'-uridyl) tetraphosphate + H2O <=> UTP + UMP (R00969, EC 3.6.1.17). Catalysed by bis(5'-nucleosidyl)-tetraphosphatase: LA14_0493.
  D-Ribose <=> D-Ribose 5-phosphate. ATP + D-Ribose <=> ADP + D-Ribose 5-phosphate (R01051, EC 2.7.1.15). Catalysed by ribokinase: LA14_0616, LA14_1480.
  ADP-ribose <=> D-Ribose 5-phosphate. ADP-ribose + H2O <=> AMP + D-Ribose 5-phosphate (R01054, EC 3.6.1.13, 3.6.1.-). Catalysed by ADP-ribose diphosphatase: LA14_0843.
  Butanal <=> Butanoyl-CoA. Butanal + CoA + NAD+ <=> Butanoyl-CoA + NADH + H+ (R01172, EC 1.2.1.10). Catalysed by acetaldehyde dehydrogenase / alcohol dehydrogenase: Alcohol dehydrogenase.
  P1,P4-Bis(5'-guanosyl) tetraphosphate <=> GTP. P1,P4-Bis(5'-guanosyl) tetraphosphate + H2O <=> GTP + GMP (R01232, EC 3.6.1.17). Catalysed by bis(5'-nucleosidyl)-tetraphosphatase: LA14_0493.
  Cob(I)alamin <=> Cobamide coenzyme. ATP + Cob(I)alamin <=> Triphosphate + Cobamide coenzyme (R01492, EC 2.5.1.17). Catalysed by cob(I)alamin adenosyltransferase: LA14_0037.
  Nicotinamide D-ribonucleotide <=> NAD+. ATP + Nicotinamide D-ribonucleotide <=> Diphosphate + NAD+ (R00137, EC 2.7.7.18). Catalysed by nicotinate-nucleotide adenylyltransferase: LA14_1524.
  Deoxyuridine <=> dUMP. ATP + Deoxyuridine <=> ADP + dUMP (R02099, EC 2.7.1.21). Catalysed by thymidine kinase: LA14_0790.
  beta-D-Fructose 6-phosphate <=> alpha-D-Glucose 6-phosphate. alpha-D-Glucose 6-phosphate <=> beta-D-Fructose 6-phosphate (R02740, EC 5.3.1.9). Catalysed by glucose-6-phosphate isomerase: LA14_0775.
  2-Deoxy-D-ribose 5-phosphate <=> D-Glyceraldehyde 3-phosphate. 2-Deoxy-D-ribose 5-phosphate <=> D-Glyceraldehyde 3-phosphate + Acetaldehyde (R01066, EC 4.1.2.4). Catalysed by deoxyribose-phosphate aldolase: LA14_0387.
  2-Deoxy-D-ribose 5-phosphate <=> Deoxyribose. 2-Deoxy-D-ribose 5-phosphate + ADP <=> Deoxyribose + ATP (R02750, EC 2.7.1.15). Catalysed by ribokinase: LA14_0616, LA14_1480.
  3-Oxoacyl-[acyl-carrier protein] <=> (3R)-3-Hydroxyacyl-[acyl-carrier protein]. (3R)-3-Hydroxyacyl-[acyl-carrier protein] + NADP+ <=> 3-Oxoacyl-[acyl-carrier protein] + NADPH + H+ (R02767, EC 1.1.1.100). Catalysed by 3-oxoacyl-[acyl-carrier protein] reductase: LA14_0690.
  UDP-N-acetylmuramoyl-L-alanine <=> UDP-N-acetylmuramoyl-L-alanyl-D-glutamate. ATP + UDP-N-acetylmuramoyl-L-alanine + D-Glutamate <=> ADP + Orthophosphate + UDP-N-acetylmuramoyl-L-alanyl-D-glutamate (R02783, EC 6.3.2.9). Catalysed by UDP-N-acetylmuramoylalanine--D-glutamate ligase: LA14_0832.
  UDP-N-acetylmuramoyl-L-alanyl-gamma-D-glutamyl-L-lysine <=> UDPMurNAc(oyl-L-Ala-D-gamma-Glu-L-Lys-D-Ala-D-Ala). ATP + UDP-N-acetylmuramoyl-L-alanyl-gamma-D-glutamyl-L-lysine + D-Alanyl-D-alanine <=> ADP + Orthophosphate + UDPMurNAc(oyl-L-Ala-D-gamma-Glu-L-Lys-D-Ala-D-Ala) (R04573, EC 6.3.2.10). Catalysed by UDP-N-acetylmuramoyl-tripeptide--D-alanyl-D-alanine ligase: LA14_0259.
  UDPMurNAc(oyl-L-Ala-D-gamma-Glu-L-Lys-D-Ala-D-Ala) <=> MurAc(oyl-L-Ala-D-gamma-Glu-L-Lys-D-Ala-D-Ala)-diphospho-undecaprenol. UDPMurNAc(oyl-L-Ala-D-gamma-Glu-L-Lys-D-Ala-D-Ala) + di-trans,poly-cis-Undecaprenyl phosphate <=> UMP + MurAc(oyl-L-Ala-D-gamma-Glu-L-Lys-D-Ala-D-Ala)-diphospho-undecaprenol (R05629, EC 2.7.8.13). Catalysed by phospho-N-acetylmuramoyl-pentapeptide-transferase: LA14_0831.
  MurAc(oyl-L-Ala-D-gamma-Glu-L-Lys-D-Ala-D-Ala)-diphospho-undecaprenol <=> Undecaprenyl-diphospho-N-acetylmuramoyl-(N-acetylglucosamine)-L-alanyl-gamma-D-glutamyl-L-lysyl-D-alanyl-D-alanine. MurAc(oyl-L-Ala-D-gamma-Glu-L-Lys-D-Ala-D-Ala)-diphospho-undecaprenol + UDP-N-acetyl-alpha-D-glucosamine <=> Undecaprenyl-diphospho-N-acetylmuramoyl-(N-acetylglucosamine)-L-alanyl-gamma-D-glutamyl-L-lysyl-D-alanyl-D-alanine + UDP (R05662, EC 2.4.1.227). Catalysed by UDP-N-acetylglucosamine--N-acetylmuramyl-(pentapeptide) pyrophosphoryl-undecaprenol N-acetylglucosamine transferase: LA14_0833.
  Undecaprenyl-diphospho-N-acetylmuramoyl-(N-acetylglucosamine)-L-alanyl-gamma-D-glutamyl-L-lysyl-D-alanyl-D-alanine <=> Undecaprenyl-diphospho-N-acetylmuramoyl-(N-acetylglucosamine)-L-alanyl-D-isoglutaminyl-L-lysyl-D-alanyl-D-alanine. ATP + Undecaprenyl-diphospho-N-acetylmuramoyl-(N-acetylglucosamine)-L-alanyl-gamma-D-glutamyl-L-lysyl-D-alanyl-D-alanine + Ammonia <=> ADP + Orthophosphate + Undecaprenyl-diphospho-N-acetylmuramoyl-(N-acetylglucosamine)-L-alanyl-D-isoglutaminyl-L-lysyl-D-alanyl-D-alanine (R05030, EC 6.3.5.13). Catalysed by lipid II isoglutaminyl synthase (glutamine-hydrolysing): Putative amidotransferase (LA14_1874); lipid II isoglutaminyl synthase (glutamine-hydrolysing): LA14_0789.
  P1,P4-Bis(5'-xanthosyl) tetraphosphate <=> XTP. P1,P4-Bis(5'-xanthosyl) tetraphosphate + H2O <=> XTP + Xanthosine 5'-phosphate (R02805, EC 3.6.1.17). Catalysed by bis(5'-nucleosidyl)-tetraphosphatase: LA14_0493.
  XTP <=> Xanthosine 5'-phosphate. XTP + H2O <=> Xanthosine 5'-phosphate + Diphosphate (R02720, EC 3.6.1.66). Catalysed by XTP/dITP diphosphohydrolase: LA14_0421.
  Pantetheine <=> Pantetheine 4'-phosphate. ATP + Pantetheine <=> ADP + Pantetheine 4'-phosphate (R02971, EC 2.7.1.33). Catalysed by type I pantothenate kinase: LA14_1670.
  3-Mercaptolactate <=> Mercaptopyruvate. 3-Mercaptolactate + NAD+ <=> Mercaptopyruvate + NADH + H+ (R03104, EC 1.1.1.27). Catalysed by L-lactate dehydrogenase: LA14_0264, LA14_0931, LA14_1510.
  UDP-N-acetylmuramoyl-L-alanine <=> UDP-N-acetylmuramate. ATP + UDP-N-acetylmuramate + L-Alanine <=> ADP + Orthophosphate + UDP-N-acetylmuramoyl-L-alanine (R03193, EC 6.3.2.8). Catalysed by UDP-N-acetylmuramate--alanine ligase: LA14_1571.
  2-Carboxy-2,5-dihydro-5-oxofuran-2-acetate <=> 2-Oxo-2,3-dihydrofuran-5-acetate. 2-Carboxy-2,5-dihydro-5-oxofuran-2-acetate <=> 2-Oxo-2,3-dihydrofuran-5-acetate + CO2 (R03470, EC 4.1.1.44). Catalysed by 4-carboxymuconolactone decarboxylase: LA14_0492.
  2',3'-Cyclic AMP <=> 3'-AMP. 2',3'-Cyclic AMP + H2O <=> 3'-AMP (R03537, EC 3.1.4.16). Catalysed by 2',3'-cyclic-nucleotide 2'-phosphodiesterase / 3'-nucleotidase: LA14_0970.
  3'-AMP <=> Adenosine. 3'-AMP + H2O <=> Adenosine + Orthophosphate (R01562, EC 3.1.3.6). Catalysed by 2',3'-cyclic-nucleotide 2'-phosphodiesterase / 3'-nucleotidase: LA14_0970.
  2',3'-Cyclic UMP <=> 3'-UMP. 2',3'-Cyclic UMP + H2O <=> 3'-UMP (R03538, EC 3.1.4.16). Catalysed by 2',3'-cyclic-nucleotide 2'-phosphodiesterase / 3'-nucleotidase: LA14_0970.
  3'-UMP <=> Uridine. 3'-UMP + H2O <=> Uridine + Orthophosphate (R01877, EC 3.1.3.6). Catalysed by 2',3'-cyclic-nucleotide 2'-phosphodiesterase / 3'-nucleotidase: LA14_0970.
  Carbamate <=> Carbamoyl phosphate. ATP + Carbamate <=> ADP + Carbamoyl phosphate (R01395, EC 6.3.5.5). Catalysed by carbamoyl-phosphate synthase large subunit: LA14_1160, LA14_1377; carbamoyl-phosphate synthase small subunit: LA14_1161, LA14_1378.
  Phylloquinone <=> Phylloquinol. Phylloquinone + NADH + H+ <=> Phylloquinol + NAD+ (R03816, EC 1.6.5.2). Catalysed by NAD(P)H dehydrogenase (quinone): LA14_1016.
  Glutaminyl-tRNA <=> L-Glutamyl-tRNA(Gln). Glutaminyl-tRNA + L-Glutamate + Orthophosphate + ADP <=> L-Glutamyl-tRNA(Gln) + L-Glutamine + ATP + H2O (R03905, EC 6.3.5.7). Catalysed by aspartyl-tRNA(Asn)/glutamyl-tRNA(Gln) amidotransferase subunit A: LA14_0560; aspartyl-tRNA(Asn)/glutamyl-tRNA(Gln) amidotransferase subunit B: LA14_0561; aspartyl-tRNA(Asn)/glutamyl-tRNA(Gln) amidotransferase subunit C: LA14_0559.
  L-Glutamyl-tRNA(Gln) <=> L-Glutamate. ATP + L-Glutamate + tRNA(Gln) <=> AMP + Diphosphate + L-Glutamyl-tRNA(Gln) (R03651, EC 6.1.1.24). Catalysed by nondiscriminating glutamyl-tRNA synthetase: LA14_0344.
  2',3'-Cyclic CMP <=> 3'-CMP. 2',3'-Cyclic CMP + H2O <=> 3'-CMP (R03929, EC 3.1.4.16). Catalysed by 2',3'-cyclic-nucleotide 2'-phosphodiesterase / 3'-nucleotidase: LA14_0970.
  3'-CMP <=> Cytidine. 3'-CMP + H2O <=> Cytidine + Orthophosphate (R02370, EC 3.1.3.6). Catalysed by 2',3'-cyclic-nucleotide 2'-phosphodiesterase / 3'-nucleotidase: LA14_0970.
  alpha-D-Galactosyl-(1->4)-beta-D-galactosyl-(1->4)-beta-D-glucosyl-(1<->1)-ceramide <=> Lactosylceramide. alpha-D-Galactosyl-(1->4)-beta-D-galactosyl-(1->4)-beta-D-glucosyl-(1<->1)-ceramide + H2O <=> D-Galactose + Lactosylceramide (R03618, EC 3.2.1.22). Catalysed by alpha-galactosidase: LA14_1437.
  L-Selenocystathionine <=> Selenohomocysteine. L-Selenocystathionine + H2O <=> Selenohomocysteine + Ammonia + Pyruvate (R04941, EC 4.4.1.13). Catalysed by cysteine-S-conjugate beta-lyase: LA14_1102; cysteine-S-conjugate beta-lyase: LA14_0765.
  L-Selenomethionine <=> Selenomethionyl-tRNA(Met). ATP + L-Selenomethionine + tRNA(Met) <=> AMP + Diphosphate + Selenomethionyl-tRNA(Met) (R04773, EC 6.1.1.10). Catalysed by methionyl-tRNA synthetase: LA14_0209.
  2',3'-Cyclic GMP <=> Guanosine 3'-phosphate. 2',3'-Cyclic GMP + H2O <=> Guanosine 3'-phosphate (R05135, EC 3.1.4.16). Catalysed by 2',3'-cyclic-nucleotide 2'-phosphodiesterase / 3'-nucleotidase: LA14_0970.
  Guanosine 3'-phosphate <=> Guanosine. Guanosine 3'-phosphate + H2O <=> Guanosine + Orthophosphate (R02148, EC 3.1.3.6). Catalysed by 2',3'-cyclic-nucleotide 2'-phosphodiesterase / 3'-nucleotidase: LA14_0970.
  trans-3-Chloroallyl aldehyde <=> trans-3-Chloro-2-propene-1-ol. trans-3-Chloro-2-propene-1-ol + NAD+ <=> trans-3-Chloroallyl aldehyde + NADH + H+ (R05233, EC 1.1.1.1). Catalysed by acetaldehyde dehydrogenase / alcohol dehydrogenase: Alcohol dehydrogenase.
  cis-3-Chloroallyl aldehyde <=> cis-3-Chloro-2-propene-1-ol. cis-3-Chloro-2-propene-1-ol + NAD+ <=> cis-3-Chloroallyl aldehyde + NADH + H+ (R05234, EC 1.1.1.1). Catalysed by acetaldehyde dehydrogenase / alcohol dehydrogenase: Alcohol dehydrogenase.
  D-Sorbitol <=> Sorbitol 6-phosphate. Protein N(pi)-phospho-L-histidine + D-Sorbitol <=> Protein histidine + Sorbitol 6-phosphate (R05820, EC 2.7.1.198). Catalysed by glucitol/sorbitol PTS system EIIA component: LA14_0683.
  FADH2 <=> FAD. FADH2 + NAD+ <=> FAD + NADH + H+ (R09748, EC 1.5.1.36). Catalysed by flavin reductase (NADH) subunit 1: LA14_1825; flavin reductase (NADH) subunit 2: LA14_1824.
  Reduced riboflavin <=> Riboflavin. Reduced riboflavin + NAD+ <=> Riboflavin + NADH + H+ (R09750, EC 1.5.1.36). Catalysed by flavin reductase (NADH) subunit 1: LA14_1825; flavin reductase (NADH) subunit 2: LA14_1824.
  scyllo-Inositol <=> 2,4,6/3,5-Pentahydroxycyclohexanone. scyllo-Inositol + NADP+ <=> 2,4,6/3,5-Pentahydroxycyclohexanone + NADPH + H+ (R09954, EC 1.1.1.-). Catalysed by scyllo-inositol 2-dehydrogenase (NADP+): LA14_0177, LA14_0388.
  (S)-2-Aminobutanoate <=> 2-Oxobutanoate. (S)-2-Aminobutanoate + 2-Oxoglutarate <=> 2-Oxobutanoate + L-Glutamate (R10991, EC 2.6.1.42). Catalysed by branched-chain amino acid aminotransferase: LA14_1340.
  Acyl-[acyl-carrier protein] <=> Acyl phosphate. Acyl-[acyl-carrier protein] + Orthophosphate <=> Acyl phosphate + Acyl-carrier protein (R12240, EC 2.3.1.274). Catalysed by phosphate acyltransferase: LA14_1309.

[Other genes on the map]
  LA14_1238: Cation-transporting ATPase [K01535; EC 7.1.2.1]
  LA14_0795: ATP synthase A chain [K02108]
  LA14_0797: ATP synthase B chain [K02109]
  LA14_0796: ATP synthase C chain [K02110]
  LA14_0799: ATP synthase alpha chain [K02111; EC 7.1.2.2, 7.2.2.1]
  LA14_0801: ATP synthase beta chain [K02112; EC 7.1.2.2, 7.2.2.1]
  LA14_0798: ATP synthase delta chain [K02113]
  LA14_0802: ATP synthase epsilon chain [K02114]
  LA14_0800: ATP synthase gamma chain [K02115]
  LA14_1938: Glucosamine-6-phosphate deaminase [K02564; EC 3.5.99.6]
  LA14_0073: glycosyl transferase family 8 domain protein [K03279; EC 2.4.1.58]
  LA14_1611: NADH dehydrogenase [K03885; EC 1.6.5.9]
  LA14_1170: Multimodular transpeptidase-transglycosylase / Penicillin-binding protein 1A/1B (PBP1) [K05366; EC 2.4.99.28, 3.4.16.4]
  LA14_1593: D-alanyl-D-alanine carboxypeptidase [K07258; EC 3.4.16.4]
  LA14_0830: Cell division protein FtsI [Peptidoglycan synthetase] [K08724]
  LA14_1584: Multimodular transpeptidase-transglycosylase [K12555; EC 2.4.99.28, 3.4.16.4]
  LA14_1503: Penicillin-binding protein 2B [K21465]

[Modules complete in this genome]
  Cysteine biosynthesis, serine => cysteine (M00021)
  C10-C20 isoprenoid biosynthesis, bacteria (M00364)
  De novo purine biosynthesis, PRPP + glutamine => IMP (M00048)
  Polyamine biosynthesis, arginine => ornithine => putrescine (M00134)
  C1-unit interconversion, prokaryotes (M00140)
  Glycolysis, core module involving three-carbon compounds (M00002)
  PRPP biosynthesis, ribose-5P => PRPP (M00005)
  Pentose phosphate pathway, oxidative phase, glucose-6P => ribulose-5P (M00006)
  Lysine biosynthesis, acetyl-DAP pathway, aspartate => lysine (M00525)
  Threonine biosynthesis, aspartate => homoserine => threonine (M00018)
  Coenzyme A biosynthesis, pantothenate => CoA (M00120)
  Galactose degradation, Leloir pathway, galactose => alpha-D-glucose-1P (M00632)
  UDP-Gal biosynthesis, Gal => UDP-Gal (M00554)
  F-type ATPase, prokaryotes and chloroplasts (M00157)
  Phosphate acetyltransferase-acetate kinase pathway, acetyl-CoA => acetate (M00579)
  Glycogen biosynthesis, glucose-1P => glycogen/starch (M00854)
  UDP-GlcNAc biosynthesis, prokaryotes, Fru-6P => UDP-GlcNAc (M00909)
  UDP-MurNAc biosynthesis, Fru-6P => UDP-MurNAc (M00995)

[Related pathways]
  Glycolysis / Gluconeogenesis; Citrate cycle (TCA cycle); Pentose phosphate pathway; Pentose and glucuronate interconversions; Fructose and mannose metabolism; Galactose metabolism; Fatty acid biosynthesis; Fatty acid degradation; Secondary bile acid biosynthesis; Ubiquinone and other terpenoid-quinone biosynthesis; Oxidative phosphorylation; Arginine biosynthesis; Purine metabolism; Pyrimidine metabolism; Alanine, aspartate and glutamate metabolism; Glycine, serine and threonine metabolism; Monobactam biosynthesis; Cysteine and methionine metabolism; Valine, leucine and isoleucine degradation; Valine, leucine and isoleucine biosynthesis; Lysine biosynthesis; Lysine degradation; Arginine and proline metabolism; Tyrosine metabolism; Benzoate degradation; Taurine and hypotaurine metabolism; Selenocompound metabolism; Cyanoamino acid metabolism; D-Amino acid metabolism; Glutathione metabolism; Starch and sucrose metabolism; Other glycan degradation; Amino sugar and nucleotide sugar metabolism; Biosynthesis of various nucleotide sugars; O-Antigen repeat unit biosynthesis; Exopolysaccharide biosynthesis; Peptidoglycan biosynthesis; Teichoic acid biosynthesis; Glycerolipid metabolism; Inositol phosphate metabolism; Glycerophospholipid metabolism; Sphingolipid metabolism; Pyruvate metabolism; Chloroalkane and chloroalkene degradation; Naphthalene degradation; Glyoxylate and dicarboxylate metabolism; Propanoate metabolism; Butanoate metabolism; One carbon pool by folate; Methane metabolism; Carbon fixation by Calvin cycle; Other carbon fixation pathways; Thiamine metabolism; Riboflavin metabolism; Vitamin B6 metabolism; Nicotinate and nicotinamide metabolism; Pantothenate and CoA biosynthesis; Biotin metabolism; Folate biosynthesis; Porphyrin metabolism; Terpenoid backbone biosynthesis; Sulfur metabolism; Degradation of flavonoids
